De Novo Triacylglycerol Biosynthesis TG(i-21:0/a-13:0/i-14:0) (SMP0041105, PW042009)

Organism: Homo sapiens
Category: Metabolic

Summary
A triglyceride (TG, triacylglycerol, TAG, or triacylglyceride) is an ester derived from glycerol and three fatty acids. Triglycerides are the main constituents of body fat in humans and other animals, as well as vegetable fat. They are also present in the blood to enable the bidirectional transference of adipose fat and blood glucose from the liver, and are a major component of human skin oils. (Wikipedia) De novo biosynthesis of triglycerides is also known as the phosphatidic acid pathway, and it is mainly associated with the liver and adipose tissue. All membrane-localized enzymes are coloured dark green in the image. First, dihydroxyacetone phosphate (or glycerone phosphate) from glycolysis is used by the cytosolic enzyme glycerol-3-phosphate dehydrogenase [NAD(+)] to synthesize sn-glycerol 3-phosphate. Second, the mitochondrial outer membrane enzyme glycerol-3-phosphate acyltransferase esterifies an acyl-group to the sn-1 position of sn-glycerol 3-phosphate to form 1-acyl-sn-glycerol 3-phosphate (lysophosphatidic acid or LPA). The next three steps are localized to the endoplasmic reticulum membrane. The enzyme 1-acyl-sn-glycerol-3-phosphate acyltransferase converts LPA into phosphatidic acid (1,2-diacyl-sn-glycerol 3-phosphate) by esterifying an acyl-group to the sn-2 position of the glycerol backbone. Next, magnesium-dependent phosphatidate phosphatase catalyzes the conversion of phosphatidic acid into diacylglycerol. Last, the enzyme diacylglycerol O-acyltransferase synthesizes triacylglycerol from diacylglycerol and a fatty acyl-CoA.

Reactions
1. NADH + Dihydroxyacetone phosphate + Hydrogen Ion => NAD + Glycerol 3-phosphate; enzyme: Glycerol-3-phosphate dehydrogenase [NAD(+)], cytoplasmic (GPD1)
2. Isoheneicosanoyl-CoA + Glycerol 3-phosphate => Coenzyme A + LPA(i-21:0/0:0); enzyme: Glycerol-3-phosphate acyltransferase 1, mitochondrial (GPAM)
3. Anteisotridecanoyl-CoA + LPA(i-21:0/0:0) => Coenzyme A + PA(i-21:0/a-13:0); enzyme: 1-acyl-sn-glycerol-3-phosphate acyltransferase alpha (AGPAT1)
4. Water + PA(i-21:0/a-13:0) => DG(i-21:0/a-13:0/0:0) + Phosphate; enzyme: Phosphatidate phosphatase LPIN1 (LPIN1)
5. DG(i-21:0/a-13:0/0:0) + Isotetradecanoyl-CoA => TG(i-21:0/a-13:0/i-14:0) + Coenzyme A; enzyme: Diacylglycerol O-acyltransferase 1 (DGAT1)

Linked pathways
Glycolysis via Dihydroxyacetone phosphate

Proteins
Glycerol-3-phosphate acyltransferase 1, mitochondrial (GPAM, Q9HCL2); Glycerol-3-phosphate dehydrogenase [NAD(+)], cytoplasmic (GPD1, P21695); 1-acyl-sn-glycerol-3-phosphate acyltransferase alpha (AGPAT1, Q99943); Diacylglycerol O-acyltransferase 1 (DGAT1, O75907); Phosphatidate phosphatase LPIN1 (LPIN1, Q14693)

Metabolites
Anteisotridecanoyl-CoA; Coenzyme A; DG(i-21:0/a-13:0/0:0); Dihydroxyacetone phosphate; Glycerol 3-phosphate; Hydrogen Ion; Isoheneicosanoyl-CoA; Isotetradecanoyl-CoA; LPA(i-21:0/0:0); NAD; NADH; PA(i-21:0/a-13:0); Phosphate; TG(i-21:0/a-13:0/i-14:0); Water

References
PMID 18238778, PMID 21873652, PMID 16214399, PMID 8944226, PMID 24549054, PMID 7772607, PMID 14702039, PMID 17974005